Pathway: Styrene degradation - Burkholderia mallei 2002734299
KEGG pathway bmab00643
Organism: Burkholderia mallei 2002734299 (Prokaryotes > Bacteria > Betaproteobacteria > Burkholderia)
Derived from the reference map by orthology, which does not show that the pathway is active here.
Class: Metabolism > Xenobiotics biodegradation and metabolism

Reactions
  Homogentisate => 4-Maleylacetoacetate. Homogentisate + Oxygen <=> 4-Maleylacetoacetate (R02519, EC 1.13.11.5). Catalysed by homogentisate 1,2-dioxygenase: hmgA (BM45_856).
  4-Maleylacetoacetate <=> 4-Fumarylacetoacetate (R03181, EC 5.2.1.2). Catalysed by maleylacetoacetate isomerase: maiA (BM45_2863).
  4-Fumarylacetoacetate => Fumarate + Acetoacetate. Acetoacetate + Fumarate <=> 4-Fumarylacetoacetate + H2O (R01364, EC 3.7.1.2). Catalysed by fumarylacetoacetase: fahA (BM45_857); fumarylacetoacetate (FAA) hydrolase: BM45_2731.
  Acrylamide => Acrylic acid. Acrylic acid + Ammonia <=> Acrylamide + H2O (R05551, EC 3.5.1.4). Catalysed by amidase: BM45_3287, BM45_4484, BM45_2194, BM45_3064.
  Phenylacetaldehyde => Phenylacetic acid. Phenylacetaldehyde + NAD+ + H2O <=> Phenylacetic acid + NADH + H+ (R02536, EC 1.2.1.39). Catalysed by phenylacetaldehyde dehydrogenase: BM45_3244, BM45_66.
  2-Phenylacetamide => Phenylacetic acid. 2-Phenylacetamide + H2O <=> Phenylacetic acid + Ammonia (R02540, EC 3.5.1.4). Catalysed by amidase: BM45_3287, BM45_4484, BM45_2194, BM45_3064.
